Pathway: Metabolic pathways - Sphingomonas sediminicola (part 2 of 5)
KEGG pathway ssed01100
Organism: Sphingomonas sediminicola (Prokaryotes > Bacteria > Alphaproteobacteria > Sphingomonas)
Derived from the reference map by orthology, which does not show that the pathway is active here.

De novo purine biosynthesis, PRPP + glutamine => IMP (module M00048, partly present):
(8) 1-(5-Phospho-D-ribosyl)-5-amino-4-imidazolecarboxylate <=> 1-(5'-Phosphoribosyl)-5-amino-4-(N-succinocarboxamide)-imidazole. ATP + 1-(5-Phospho-D-ribosyl)-5-amino-4-imidazolecarboxylate + L-Aspartate <=> ADP + Orthophosphate + 1-(5'-Phosphoribosyl)-5-amino-4-(N-succinocarboxamide)-imidazole (R04591, EC 6.3.2.6). Catalysed by phosphoribosylaminoimidazole-succinocarboxamide synthase: H9L14_04270.
(9) 1-(5'-Phosphoribosyl)-5-amino-4-(N-succinocarboxamide)-imidazole <=> 1-(5'-Phosphoribosyl)-5-amino-4-imidazolecarboxamide. Reaction R04559. No gene is listed for this step.
(10) 1-(5'-Phosphoribosyl)-5-amino-4-imidazolecarboxamide <=> 1-(5'-Phosphoribosyl)-5-formamido-4-imidazolecarboxamide. 10-Formyltetrahydrofolate + 1-(5'-Phosphoribosyl)-5-amino-4-imidazolecarboxamide <=> Tetrahydrofolate + 1-(5'-Phosphoribosyl)-5-formamido-4-imidazolecarboxamide (R04560, EC 2.1.2.3). Catalysed by phosphoribosylaminoimidazolecarboxamide formyltransferase / IMP cyclohydrolase: purH (H9L14_12895).
(11) 1-(5'-Phosphoribosyl)-5-formamido-4-imidazolecarboxamide <=> IMP. IMP + H2O <=> 1-(5'-Phosphoribosyl)-5-formamido-4-imidazolecarboxamide (R01127, EC 3.5.4.10). Catalysed by phosphoribosylaminoimidazolecarboxamide formyltransferase / IMP cyclohydrolase: purH.

Deoxyribonucleotide biosynthesis, ADP/GDP/CDP/UDP => dATP/dGTP/dCTP/dUTP (module M00053, partly present):
(1) ADP <=> dADP. dADP + Thioredoxin disulfide + H2O <=> Thioredoxin + ADP (R02017, EC 1.17.4.1). Catalysed by ribonucleoside-diphosphate reductase beta chain: H9L14_11485.
(2) dADP <=> dATP. ATP + dADP <=> ADP + dATP (R01137, EC 2.7.4.6). Catalysed by nucleoside-diphosphate kinase: ndk (H9L14_05575).
(3) New starting compound: GDP <=> dGDP. dGDP + Thioredoxin disulfide + H2O <=> GDP + Thioredoxin (R02019, EC 1.17.4.1). Catalysed by ribonucleoside-diphosphate reductase beta chain: H9L14_11485.
(4) dGDP <=> dGTP. ATP + dGDP <=> ADP + dGTP (R01857, EC 2.7.4.6). Catalysed by nucleoside-diphosphate kinase: ndk.
(5) New starting compound: CDP <=> dCDP. dCDP + Thioredoxin disulfide + H2O <=> Thioredoxin + CDP (R02024, EC 1.17.4.1). Catalysed by ribonucleoside-diphosphate reductase beta chain: H9L14_11485.
(6) dCDP <=> dCTP. ATP + dCDP <=> ADP + dCTP (R02326, EC 2.7.4.6). Catalysed by nucleoside-diphosphate kinase: ndk.
(7) New starting compound: UDP <=> dUDP. dUDP + Thioredoxin disulfide + H2O <=> Thioredoxin + UDP (R02018, EC 1.17.4.1). Catalysed by ribonucleoside-diphosphate reductase beta chain: H9L14_11485.
(8) dUDP <=> dUTP. ATP + dUDP <=> ADP + dUTP (R02331, EC 2.7.4.6). Catalysed by nucleoside-diphosphate kinase: ndk.

Leucine degradation, leucine => acetoacetate + acetyl-CoA (module M00036, partly present):
(1) L-Leucine <=> 4-Methyl-2-oxopentanoate. L-Leucine + 2-Oxoglutarate <=> 4-Methyl-2-oxopentanoate + L-Glutamate (R01090, EC 2.6.1.42). Catalysed by branched-chain amino acid aminotransferase: H9L14_04710, H9L14_09990.
(2) 4-Methyl-2-oxopentanoate + Enzyme N6-(lipoyl)lysine => [Dihydrolipoyllysine-residue (2-methylpropanoyl)transferase] S-(3-methylbutanoyl)dihydrolipoyllysine. 4-Methyl-2-oxopentanoate + Thiamin diphosphate <=> 3-Methyl-1-hydroxybutyl-ThPP + CO2 (R07601, EC 1.2.4.4). Catalysed by 2-oxoisovalerate dehydrogenase E1 component subunit alpha: H9L14_02090; 2-oxoisovalerate dehydrogenase E1 component subunit beta: H9L14_02085. Then: 3-Methyl-1-hydroxybutyl-ThPP + Enzyme N6-(lipoyl)lysine <=> [Dihydrolipoyllysine-residue (2-methylpropanoyl)transferase] S-(3-methylbutanoyl)dihydrolipoyllysine + Thiamin diphosphate (R07602, EC 1.2.4.4). Catalysed by 2-oxoisovalerate dehydrogenase E1 component subunit alpha: H9L14_02090; 2-oxoisovalerate dehydrogenase E1 component subunit beta: H9L14_02085.
(3) [Dihydrolipoyllysine-residue (2-methylpropanoyl)transferase] S-(3-methylbutanoyl)dihydrolipoyllysine <=> 3-Methylbutanoyl-CoA + Enzyme N6-(dihydrolipoyl)lysine. 3-Methylbutanoyl-CoA + Enzyme N6-(dihydrolipoyl)lysine <=> CoA + [Dihydrolipoyllysine-residue (2-methylpropanoyl)transferase] S-(3-methylbutanoyl)dihydrolipoyllysine (R04097, EC 2.3.1.168). Catalysed by 2-oxoisovalerate dehydrogenase E2 component (dihydrolipoyl transacylase): H9L14_02080.
(4) Enzyme N6-(dihydrolipoyl)lysine <=> Enzyme N6-(lipoyl)lysine. Reaction R07618 (lpdA), as in step 4 of module M00307.
(5) From the product of step 3: 3-Methylbutanoyl-CoA <=> 3-Methylcrotonyl-CoA. 3-Methylbutanoyl-CoA + FAD <=> 3-Methylcrotonyl-CoA + FADH2 (R04095, EC 1.3.8.7). Catalysed by acyl-CoA dehydrogenase: H9L14_01505.
(6) 3-Methylcrotonyl-CoA <=> 3-Methylglutaconyl-CoA. ATP + 3-Methylcrotonyl-CoA + HCO3- <=> ADP + Orthophosphate + 3-Methylglutaconyl-CoA (R04138, EC 6.4.1.4). Catalysed by 3-methylcrotonyl-CoA carboxylase beta subunit: H9L14_09005.
(7) 3-Methylglutaconyl-CoA <=> (S)-3-Hydroxy-3-methylglutaryl-CoA. Reaction R02085. No gene is listed for this step.
(8) (S)-3-Hydroxy-3-methylglutaryl-CoA <=> Acetoacetate. (S)-3-Hydroxy-3-methylglutaryl-CoA <=> Acetyl-CoA + Acetoacetate (R01360, EC 4.1.3.4). Catalysed by hydroxymethylglutaryl-CoA lyase: H9L14_04585.

Heme biosynthesis, plants and bacteria, glutamate => heme (module M00121, partly present):
(1) L-Glutamate <=> L-Glutamyl-tRNA(Glu). tRNA(Glu) + L-Glutamate + ATP <=> L-Glutamyl-tRNA(Glu) + Diphosphate + AMP (R05578, EC 6.1.1.17). Catalysed by glutamyl-tRNA synthetase: H9L14_05330, H9L14_13320.
(2) L-Glutamyl-tRNA(Glu) <=> (S)-4-Amino-5-oxopentanoate. Reaction R04109. No gene is listed for this step.
(3) (S)-4-Amino-5-oxopentanoate <=> 5-Aminolevulinate. Reaction R02272. No gene is listed for this step.
(4) 5-Aminolevulinate <=> Porphobilinogen. 2 5-Aminolevulinate <=> Porphobilinogen + 2 H2O (R00036, EC 4.2.1.24). Catalysed by porphobilinogen synthase: hemB (H9L14_03565).
(5) Porphobilinogen <=> Hydroxymethylbilane. 4 Porphobilinogen + H2O <=> Hydroxymethylbilane + 4 Ammonia (R00084, EC 2.5.1.61). Catalysed by hydroxymethylbilane synthase: hemC (H9L14_12855).
(6) Hydroxymethylbilane <=> Uroporphyrinogen III. Hydroxymethylbilane <=> Uroporphyrinogen III + H2O (R03165, EC 4.2.1.75). Catalysed by uroporphyrinogen-III synthase: H9L14_12850.
(7) Uroporphyrinogen III <=> Coproporphyrinogen III. Reaction R03197. No gene is listed for this step.
(8) Coproporphyrinogen III <=> Protoporphyrinogen IX. Coproporphyrinogen III + Oxygen <=> Protoporphyrinogen IX + 2 CO2 + 2 H2O (R03220, EC 1.3.3.3). Catalysed by coproporphyrinogen III oxidase: hemF (H9L14_08070). Alternatively: Coproporphyrinogen III + 2 S-Adenosyl-L-methionine <=> Protoporphyrinogen IX + 2 CO2 + 2 L-Methionine + 2 5'-Deoxyadenosine (R06895, EC 1.3.98.3). Catalysed by oxygen-independent coproporphyrinogen III oxidase: hemN (H9L14_00635).
(9) Protoporphyrinogen IX <=> Protoporphyrin. Protoporphyrinogen IX + 3 Acceptor <=> Protoporphyrin + 3 Reduced acceptor (R12605, EC 1.3.99.-). Catalysed by protoporphyrinogen IX oxidase: H9L14_13115.
(10) Protoporphyrin <=> Heme. Protoporphyrin + Fe2+ <=> Heme + 2 H+ (R00310, EC 4.98.1.1). Catalysed by protoporphyrin/coproporphyrin ferrochelatase: H9L14_11680.

C5 isoprenoid biosynthesis, non-mevalonate pathway (module M00096, partly present):
(1) D-Glyceraldehyde 3-phosphate + Pyruvate <=> 1-Deoxy-D-xylulose 5-phosphate. Pyruvate + D-Glyceraldehyde 3-phosphate <=> 1-Deoxy-D-xylulose 5-phosphate + CO2 (R05636, EC 2.2.1.7). Catalysed by 1-deoxy-D-xylulose-5-phosphate synthase: H9L14_04680.
(2) 1-Deoxy-D-xylulose 5-phosphate <=> 2-C-Methyl-D-erythritol 4-phosphate. 2-C-Methyl-D-erythritol 4-phosphate + NADP+ <=> 1-Deoxy-D-xylulose 5-phosphate + NADPH + H+ (R05688, EC 1.1.1.267). Catalysed by 1-deoxy-D-xylulose-5-phosphate reductoisomerase: H9L14_06130.
(3) 2-C-Methyl-D-erythritol 4-phosphate <=> 4-(Cytidine 5'-diphospho)-2-C-methyl-D-erythritol. 2-C-Methyl-D-erythritol 4-phosphate + CTP <=> 4-(Cytidine 5'-diphospho)-2-C-methyl-D-erythritol + Diphosphate (R05633, EC 2.7.7.60). Catalysed by 2-C-methyl-D-erythritol 4-phosphate cytidylyltransferase / 2-C-methyl-D-erythritol 2,4-cyclodiphosphate synthase: H9L14_06300.
(4) 4-(Cytidine 5'-diphospho)-2-C-methyl-D-erythritol <=> 2-Phospho-4-(cytidine 5'-diphospho)-2-C-methyl-D-erythritol. 4-(Cytidine 5'-diphospho)-2-C-methyl-D-erythritol + ATP <=> 2-Phospho-4-(cytidine 5'-diphospho)-2-C-methyl-D-erythritol + ADP (R05634, EC 2.7.1.148). Catalysed by 4-diphosphocytidyl-2-C-methyl-D-erythritol kinase: H9L14_06435.
(5) 2-Phospho-4-(cytidine 5'-diphospho)-2-C-methyl-D-erythritol <=> 2-C-Methyl-D-erythritol 2,4-cyclodiphosphate. 2-Phospho-4-(cytidine 5'-diphospho)-2-C-methyl-D-erythritol <=> 2-C-Methyl-D-erythritol 2,4-cyclodiphosphate + CMP (R05637, EC 4.6.1.12). Catalysed by 2-C-methyl-D-erythritol 4-phosphate cytidylyltransferase / 2-C-methyl-D-erythritol 2,4-cyclodiphosphate synthase: H9L14_06300.
(6) 2-C-Methyl-D-erythritol 2,4-cyclodiphosphate <=> 1-Hydroxy-2-methyl-2-butenyl 4-diphosphate. 2-C-Methyl-D-erythritol 2,4-cyclodiphosphate + 2 Reduced ferredoxin <=> 1-Hydroxy-2-methyl-2-butenyl 4-diphosphate + H2O + 2 Oxidized ferredoxin (R08689, EC 1.17.7.1). Catalysed by (E)-4-hydroxy-3-methylbut-2-enyl-diphosphate synthase: ispG (H9L14_13780). Alternatively: 1-Hydroxy-2-methyl-2-butenyl 4-diphosphate + H2O + Oxidized flavodoxin <=> 2-C-Methyl-D-erythritol 2,4-cyclodiphosphate + Reduced flavodoxin (R10859, EC 1.17.7.3). Catalysed by (E)-4-hydroxy-3-methylbut-2-enyl-diphosphate synthase: ispG.
(7) 1-Hydroxy-2-methyl-2-butenyl 4-diphosphate <=> Isopentenyl diphosphate. 1-Hydroxy-2-methyl-2-butenyl 4-diphosphate + 2 Reduced ferredoxin + 2 H+ <=> Isopentenyl diphosphate + 2 Oxidized ferredoxin + H2O (R05884, EC 1.17.7.4). Catalysed by 4-hydroxy-3-methylbut-2-en-1-yl diphosphate reductase: ispH (H9L14_04470).
(8) Isopentenyl diphosphate <=> Dimethylallyl diphosphate. Reaction R01123. No gene is listed for this step.

Pimeloyl-ACP biosynthesis, BioC-BioH pathway, malonyl-ACP => pimeloyl-ACP (module M00572, partly present):
(1) Malonyl-[acyl-carrier protein] <=> Malonyl-[acp] methyl ester. Reaction R09543. No gene is listed for this step.
(2) Malonyl-[acp] methyl ester <=> 3-Ketoglutaryl-[acp] methyl ester. Malonyl-[acp] methyl ester + Malonyl-[acyl-carrier protein] <=> 3-Ketoglutaryl-[acp] methyl ester + CO2 + Acyl-carrier protein (R10115, EC 2.3.1.179). Catalysed by 3-oxoacyl-[acyl-carrier-protein] synthase II: fabF.
(3) 3-Ketoglutaryl-[acp] methyl ester <=> 3-Hydroxyglutaryl-[acp] methyl ester. 3-Ketoglutaryl-[acp] methyl ester + NADPH + H+ <=> 3-Hydroxyglutaryl-[acp] methyl ester + NADP+ (R10116, EC 1.1.1.100). Catalysed by 3-oxoacyl-[acyl-carrier protein] reductase: fabG, H9L14_11165.
(4) 3-Hydroxyglutaryl-[acp] methyl ester <=> Enoylglutaryl-[acp] methyl ester. 3-Hydroxyglutaryl-[acp] methyl ester <=> Enoylglutaryl-[acp] methyl ester + H2O (R10117, EC 4.2.1.59). Catalysed by 3-hydroxyacyl-[acyl-carrier-protein] dehydratase: fabZ.
(5) Enoylglutaryl-[acp] methyl ester <=> Glutaryl-[acp] methyl ester. Enoylglutaryl-[acp] methyl ester + NADPH + H+ <=> Glutaryl-[acp] methyl ester + NADP+ (R10118, EC 1.3.1.10). Catalysed by enoyl-[acyl-carrier protein] reductase I: fabI.
(6) Glutaryl-[acp] methyl ester <=> 3-Ketopimeloyl-[acp] methyl ester. Glutaryl-[acp] methyl ester + Malonyl-[acyl-carrier protein] <=> 3-Ketopimeloyl-[acp] methyl ester + CO2 + Acyl-carrier protein (R10119, EC 2.3.1.179). Catalysed by 3-oxoacyl-[acyl-carrier-protein] synthase II: fabF.
(7) 3-Ketopimeloyl-[acp] methyl ester <=> 3-Hydroxypimeloyl-[acp] methyl ester. 3-Ketopimeloyl-[acp] methyl ester + NADPH + H+ <=> 3-Hydroxypimeloyl-[acp] methyl ester + NADP+ (R10120, EC 1.1.1.100). Catalysed by 3-oxoacyl-[acyl-carrier protein] reductase: fabG, H9L14_11165.
(8) 3-Hydroxypimeloyl-[acp] methyl ester <=> Enoylpimeloyl-[acp] methyl ester. 3-Hydroxypimeloyl-[acp] methyl ester <=> Enoylpimeloyl-[acp] methyl ester + H2O (R10121, EC 4.2.1.59). Catalysed by 3-hydroxyacyl-[acyl-carrier-protein] dehydratase: fabZ.
(9) Enoylpimeloyl-[acp] methyl ester <=> Pimeloyl-[acyl-carrier protein] methyl ester. Enoylpimeloyl-[acp] methyl ester + NADPH + H+ <=> Pimeloyl-[acyl-carrier protein] methyl ester + NADP+ (R10122, EC 1.3.1.10). Catalysed by enoyl-[acyl-carrier protein] reductase I: fabI.
(10) Pimeloyl-[acyl-carrier protein] methyl ester <=> Pimeloyl-[acyl-carrier protein]. Reaction R09725. No gene is listed for this step.

Valine/isoleucine biosynthesis, pyruvate => valine / 2-oxobutanoate => isoleucine (module M00019, partly present):
(1) Pyruvate <=> (S)-2-Acetolactate. Reaction R00226. No gene is listed for this step.
(2) (S)-2-Acetolactate <=> 3-Hydroxy-3-methyl-2-oxobutanoic acid (R05071, EC 1.1.1.86). Catalysed by ketol-acid reductoisomerase: ilvC (H9L14_05740).
(3) 3-Hydroxy-3-methyl-2-oxobutanoic acid => (R)-2,3-Dihydroxy-3-methylbutanoate. (R)-2,3-Dihydroxy-3-methylbutanoate + NADP+ <=> 3-Hydroxy-3-methyl-2-oxobutanoic acid + NADPH + H+ (R04440, EC 1.1.1.86). Catalysed by ketol-acid reductoisomerase: ilvC.
- Alternative to steps 2-3: (S)-2-Acetolactate => (R)-2,3-Dihydroxy-3-methylbutanoate. (R)-2,3-Dihydroxy-3-methylbutanoate + NADP+ <=> (S)-2-Acetolactate + NADPH + H+ (R04439, EC 1.1.1.86). Catalysed by ketol-acid reductoisomerase: ilvC.
(4) (R)-2,3-Dihydroxy-3-methylbutanoate <=> 3-Methyl-2-oxobutanoic acid. Reaction R04441. No gene is listed for this step.
(5) 3-Methyl-2-oxobutanoic acid <=> L-Valine. L-Valine + 2-Oxoglutarate <=> 3-Methyl-2-oxobutanoic acid + L-Glutamate (R01214, EC 2.6.1.42). Catalysed by branched-chain amino acid aminotransferase: H9L14_04710, H9L14_09990.
(6) New starting compound: 2-Oxobutanoate <=> (S)-2-Aceto-2-hydroxybutanoate. Reaction R08648. No gene is listed for this step.
(7) (S)-2-Aceto-2-hydroxybutanoate <=> (R)-3-Hydroxy-3-methyl-2-oxopentanoate (R05069, EC 1.1.1.86). Catalysed by ketol-acid reductoisomerase: ilvC.
(8) (R)-3-Hydroxy-3-methyl-2-oxopentanoate => (R)-2,3-Dihydroxy-3-methylpentanoate. (R)-2,3-Dihydroxy-3-methylpentanoate + NADP+ <=> (R)-3-Hydroxy-3-methyl-2-oxopentanoate + NADPH + H+ (R05068, EC 1.1.1.86). Catalysed by ketol-acid reductoisomerase: ilvC.
(9) (R)-2,3-Dihydroxy-3-methylpentanoate <=> (S)-3-Methyl-2-oxopentanoic acid. Reaction R05070. No gene is listed for this step.
(10) (S)-3-Methyl-2-oxopentanoic acid <=> L-Isoleucine. L-Isoleucine + 2-Oxoglutarate <=> (S)-3-Methyl-2-oxopentanoic acid + L-Glutamate (R02199, EC 2.6.1.42). Catalysed by branched-chain amino acid aminotransferase: H9L14_04710, H9L14_09990.

Tetrahydrofolate biosynthesis, GTP => THF (module M00126, partly present):
(1) GTP <=> Formamidopyrimidine nucleoside triphosphate. Reaction R00428. No gene is listed for this step.
(2) Formamidopyrimidine nucleoside triphosphate <=> 2,5-Diaminopyrimidine nucleoside triphosphate. Reaction R05046. No gene is listed for this step.
(3) 2,5-Diaminopyrimidine nucleoside triphosphate <=> 2,5-Diamino-6-(5'-triphosphoryl-3',4'-trihydroxy-2'-oxopentyl)-amino-4-oxopyrimidine. Reaction R05048. No gene is listed for this step.
(4) 2,5-Diamino-6-(5'-triphosphoryl-3',4'-trihydroxy-2'-oxopentyl)-amino-4-oxopyrimidine <=> 7,8-Dihydroneopterin 3'-triphosphate. Reaction R04639. No gene is listed for this step.
(5) 7,8-Dihydroneopterin 3'-triphosphate <=> Dihydroneopterin phosphate. Reaction R04638. No gene is listed for this step.
(6) Dihydroneopterin phosphate <=> 7,8-Dihydroneopterin. Reaction R04621. No gene is listed for this step.
- Alternative to steps 5-6: 7,8-Dihydroneopterin 3'-triphosphate <=> 7,8-Dihydroneopterin. 7,8-Dihydroneopterin 3'-triphosphate + 3 H2O <=> 7,8-Dihydroneopterin + 3 Orthophosphate (R04620, EC 3.1.3.1). Catalysed by alkaline phosphatase D: H9L14_03460.
(7) 7,8-Dihydroneopterin <=> 6-(Hydroxymethyl)-7,8-dihydropterin. 7,8-Dihydroneopterin <=> Glycolaldehyde + 6-(Hydroxymethyl)-7,8-dihydropterin (R03504, EC 4.1.2.25). Catalysed by 7,8-dihydroneopterin aldolase/epimerase/oxygenase: H9L14_04335.
(8) 6-(Hydroxymethyl)-7,8-dihydropterin <=> 6-Hydroxymethyl-7,8-dihydropterin diphosphate. ATP + 6-(Hydroxymethyl)-7,8-dihydropterin <=> AMP + 6-Hydroxymethyl-7,8-dihydropterin diphosphate (R03503, EC 2.7.6.3). Catalysed by 2-amino-4-hydroxy-6-hydroxymethyldihydropteridine diphosphokinase: folK (H9L14_07725).
(9) From the product of step 7: 6-(Hydroxymethyl)-7,8-dihydropterin <=> Dihydropteroate. 6-(Hydroxymethyl)-7,8-dihydropterin + 4-Aminobenzoate <=> Dihydropteroate + H2O (R03066, EC 2.5.1.15). Catalysed by dihydropteroate synthase: folP (H9L14_08435).
(10) From the product of step 8: 6-Hydroxymethyl-7,8-dihydropterin diphosphate <=> Dihydropteroate. 6-Hydroxymethyl-7,8-dihydropterin diphosphate + 4-Aminobenzoate <=> Diphosphate + Dihydropteroate (R03067, EC 2.5.1.15). Catalysed by dihydropteroate synthase: folP.
(11) Dihydropteroate <=> Dihydrofolate. Reaction R02237. No gene is listed for this step.
(12) Dihydrofolate <=> Tetrahydrofolate. Tetrahydrofolate + NAD+ <=> Dihydrofolate + NADH + H+ (R00936, EC 1.5.1.3). Catalysed by dihydrofolate reductase: H9L14_09800. Alternatively: Tetrahydrofolate + NADP+ <=> Dihydrofolate + NADPH + H+ (R00939, EC 1.5.1.3). Catalysed by dihydrofolate reductase: H9L14_09800.

Pentose phosphate pathway (Pentose phosphate cycle) (module M00004, partly present):
(1) beta-D-Glucose 6-phosphate <=> D-Glucono-1,5-lactone 6-phosphate. Reaction R02736 or R10907. No gene is listed for this step.
(2) D-Glucono-1,5-lactone 6-phosphate <=> 6-Phospho-D-gluconate. Reaction R02035. No gene is listed for this step.
(3) 6-Phospho-D-gluconate <=> D-Ribulose 5-phosphate. Reaction R01528 or R10221. No gene is listed for this step.
(4) D-Ribulose 5-phosphate <=> D-Xylulose 5-phosphate. Reaction R01529 (H9L14_12880), as in step 4 of module M00007.
(5) From the product of step 3: D-Ribulose 5-phosphate <=> D-Ribose 5-phosphate. Reaction R01056 (rpiB), as in step 5 of module M00007.
(6) D-Ribose 5-phosphate + D-Xylulose 5-phosphate <=> Sedoheptulose 7-phosphate + D-Glyceraldehyde 3-phosphate. Reaction R01641 (tkt), as in step 3 of module M00007.
(7) Sedoheptulose 7-phosphate + D-Glyceraldehyde 3-phosphate <=> D-Erythrose 4-phosphate + D-Fructose 6-phosphate. Reaction R08575 (fsa), as in step 2 of module M00007.
(8) D-Erythrose 4-phosphate + D-Xylulose 5-phosphate <=> D-Fructose 6-phosphate + D-Glyceraldehyde 3-phosphate. Reaction R01067 (tkt), as in step 1 of module M00007.
(9) D-Fructose 6-phosphate <=> alpha-D-Glucose 6-phosphate. alpha-D-Glucose 6-phosphate <=> D-Fructose 6-phosphate (R13199, EC 5.3.1.9). Catalysed by glucose-6-phosphate isomerase: pgi (H9L14_05165).
(10) alpha-D-Glucose 6-phosphate <=> beta-D-Glucose 6-phosphate (R02739, EC 5.3.1.9). Catalysed by glucose-6-phosphate isomerase: pgi.

Glycolysis (Embden-Meyerhof pathway), glucose => pyruvate (module M00001, partly present):
(1) alpha-D-Glucose <=> alpha-D-Glucose 6-phosphate. ATP + alpha-D-Glucose <=> ADP + alpha-D-Glucose 6-phosphate (R01786, EC 2.7.1.2). Catalysed by glucokinase: glk (H9L14_06500).
(2) alpha-D-Glucose 6-phosphate <=> D-Fructose 6-phosphate. Reaction R13199 (pgi), as in step 9 of module M00004.
(3) D-Fructose 6-phosphate <=> D-Fructose 1,6-bisphosphate. ATP + D-Fructose 6-phosphate <=> ADP + D-Fructose 1,6-bisphosphate (R00756, EC 2.7.1.11). Catalysed by ATP-dependent phosphofructokinase / diphosphate-dependent phosphofructokinase: H9L14_10840.
(4) D-Fructose 1,6-bisphosphate <=> Glycerone phosphate + D-Glyceraldehyde 3-phosphate. Reaction R01068 (H9L14_07425), as in step 5 of module M00165.
(5) Glycerone phosphate <=> D-Glyceraldehyde 3-phosphate. Reaction R01015 (H9L14_05360), as in step 4 of module M00165.
(6) D-Glyceraldehyde 3-phosphate <=> 3-Phospho-D-glyceroyl phosphate. Reaction R01061 or R01063. No gene is listed for this step.
(7) 3-Phospho-D-glyceroyl phosphate <=> 3-Phospho-D-glycerate. Reaction R01512 (H9L14_07440), as in step 2 of module M00165.
(8) 3-Phospho-D-glycerate <=> 2-Phospho-D-glycerate. 2-Phospho-D-glycerate <=> 3-Phospho-D-glycerate (R01518, EC 5.4.2.11). Catalysed by 2,3-bisphosphoglycerate-dependent phosphoglycerate mutase: gpmA (H9L14_14535).
(9) 2-Phospho-D-glycerate <=> Phosphoenolpyruvate. Reaction R00658. No gene is listed for this step.
(10) Phosphoenolpyruvate <=> Pyruvate. Reaction R00200. No gene is listed for this step.

Histidine biosynthesis, PRPP => histidine (module M00026, partly present):
(1) 5-Phospho-alpha-D-ribose 1-diphosphate <=> 1-(5-Phospho-D-ribosyl)-ATP. 1-(5-Phospho-D-ribosyl)-ATP + Diphosphate <=> ATP + 5-Phospho-alpha-D-ribose 1-diphosphate (R01071, EC 2.4.2.17). Catalysed by ATP phosphoribosyltransferase: H9L14_04510.
(2) 1-(5-Phospho-D-ribosyl)-ATP <=> Phosphoribosyl-AMP. 1-(5-Phospho-D-ribosyl)-ATP + H2O <=> Phosphoribosyl-AMP + Diphosphate (R04035, EC 3.6.1.31). Catalysed by phosphoribosyl-AMP cyclohydrolase / phosphoribosyl-ATP pyrophosphohydrolase: H9L14_04540.
(3) Phosphoribosyl-AMP <=> 5-(5-Phospho-D-ribosylaminoformimino)-1-(5-phosphoribosyl)-imidazole-4-carboxamide. Phosphoribosyl-AMP + H2O <=> 5-(5-Phospho-D-ribosylaminoformimino)-1-(5-phosphoribosyl)-imidazole-4-carboxamide (R04037, EC 3.5.4.19). Catalysed by phosphoribosyl-AMP cyclohydrolase / phosphoribosyl-ATP pyrophosphohydrolase: H9L14_04540.
(4) 5-(5-Phospho-D-ribosylaminoformimino)-1-(5-phosphoribosyl)-imidazole-4-carboxamide <=> N-(5'-Phospho-D-1'-ribulosylformimino)-5-amino-1-(5''-phospho-D-ribosyl)-4-imidazolecarboxamide. Reaction R04640. No gene is listed for this step.
(5) N-(5'-Phospho-D-1'-ribulosylformimino)-5-amino-1-(5''-phospho-D-ribosyl)-4-imidazolecarboxamide <=> D-erythro-1-(Imidazol-4-yl)glycerol 3-phosphate. N-(5'-Phospho-D-1'-ribulosylformimino)-5-amino-1-(5''-phospho-D-ribosyl)-4-imidazolecarboxamide + L-Glutamine <=> D-erythro-1-(Imidazol-4-yl)glycerol 3-phosphate + 1-(5'-Phosphoribosyl)-5-amino-4-imidazolecarboxamide + L-Glutamate (R04558, EC 4.3.2.10). Catalysed by imidazole glycerol-phosphate synthase subunit HisF: hisF (H9L14_04535); imidazole glycerol-phosphate synthase subunit HisH: hisH (H9L14_04525).
(6) D-erythro-1-(Imidazol-4-yl)glycerol 3-phosphate <=> 3-(Imidazol-4-yl)-2-oxopropyl phosphate. D-erythro-1-(Imidazol-4-yl)glycerol 3-phosphate <=> 3-(Imidazol-4-yl)-2-oxopropyl phosphate + H2O (R03457, EC 4.2.1.19). Catalysed by imidazoleglycerol-phosphate dehydratase / histidinol-phosphatase: hisB (H9L14_04520).
(7) 3-(Imidazol-4-yl)-2-oxopropyl phosphate <=> L-Histidinol phosphate. Reaction R03243. No gene is listed for this step.
(8) L-Histidinol phosphate <=> L-Histidinol. L-Histidinol phosphate + H2O <=> L-Histidinol + Orthophosphate (R03013, EC 3.1.3.15). Catalysed by imidazoleglycerol-phosphate dehydratase / histidinol-phosphatase: hisB.
(9) L-Histidinol <=> L-Histidinal. Reaction R03012. No gene is listed for this step.
(10) L-Histidinal <=> L-Histidine. Reaction R01163. No gene is listed for this step.

Ubiquinone biosynthesis, prokaryotes, chorismate (+ polyprenyl-PP) => ubiquinol (module M00117, partly present):
(1) Chorismate <=> 4-Hydroxybenzoate. Reaction R01302. No gene is listed for this step.
(2) 4-Hydroxybenzoate + all-trans-Polyprenyl diphosphate <=> 4-Hydroxy-3-polyprenylbenzoate. all-trans-Polyprenyl diphosphate + 4-Hydroxybenzoate <=> 4-Hydroxy-3-polyprenylbenzoate + Diphosphate (R05000, EC 2.5.1.39). Catalysed by 4-hydroxybenzoate polyprenyltransferase: H9L14_10500.
(3) 4-Hydroxy-3-polyprenylbenzoate <=> 2-Polyprenylphenol. Reaction R04985. No gene is listed for this step.
(4) 2-Polyprenylphenol <=> 2-Polyprenyl-6-hydroxyphenol. Reaction R08768. No gene is listed for this step.
(5) 2-Polyprenyl-6-hydroxyphenol <=> 2-Polyprenyl-6-methoxyphenol. 2-Polyprenyl-6-hydroxyphenol + S-Adenosyl-L-methionine <=> 2-Polyprenyl-6-methoxyphenol + S-Adenosyl-L-homocysteine (R08769, EC 2.1.1.222). Catalysed by 2-polyprenyl-6-hydroxyphenyl methylase / 3-demethylubiquinone-9 3-methyltransferase: ubiG (H9L14_10905).
(6) 2-Polyprenyl-6-methoxyphenol <=> 2-Methoxy-6-all-trans-polyprenyl-1,4-benzoquinol. 2-Polyprenyl-6-methoxyphenol + Oxygen <=> 2-Methoxy-6-all-trans-polyprenyl-1,4-benzoquinol + H2O (R12658, EC 1.14.13.-). Catalysed by 2-octaprenyl-6-methoxyphenol hydroxylase: H9L14_12815.
(7) 2-Methoxy-6-all-trans-polyprenyl-1,4-benzoquinol <=> 5-Methoxy-2-methyl-3-(all-trans-polyprenyl)benzene-1,4-diol. S-Adenosyl-L-methionine + 2-Methoxy-6-all-trans-polyprenyl-1,4-benzoquinol <=> S-Adenosyl-L-homocysteine + 5-Methoxy-2-methyl-3-(all-trans-polyprenyl)benzene-1,4-diol (R09737, EC 2.1.1.201). Catalysed by demethylmenaquinone methyltransferase / 2-methoxy-6-polyprenyl-1,4-benzoquinol methylase: H9L14_07605.
(8) 5-Methoxy-2-methyl-3-(all-trans-polyprenyl)benzene-1,4-diol <=> 3-Demethylubiquinol. 5-Methoxy-2-methyl-3-(all-trans-polyprenyl)benzene-1,4-diol + Reduced acceptor + Oxygen <=> 3-Demethylubiquinol + Acceptor + H2O (R12067, EC 1.14.99.60). Catalysed by 3-demethoxyubiquinol 3-hydroxylase: H9L14_11025.
(9) 3-Demethylubiquinol <=> Ubiquinol. S-Adenosyl-L-methionine + 3-Demethylubiquinol <=> S-Adenosyl-L-homocysteine + Ubiquinol (R12657, EC 2.1.1.64). Catalysed by 2-polyprenyl-6-hydroxyphenyl methylase / 3-demethylubiquinone-9 3-methyltransferase: ubiG.

De novo pyrimidine biosynthesis, glutamine (+ PRPP) => UMP (module M00051, partly present):
(1) L-Glutamine <=> Carbamoyl phosphate. 2 ATP + L-Glutamine + HCO3- + H2O <=> 2 ADP + Orthophosphate + L-Glutamate + Carbamoyl phosphate (R00575, EC 6.3.5.5). Catalysed by carbamoyl-phosphate synthase large subunit: carB (H9L14_06630).
(2) Carbamoyl phosphate <=> N-Carbamoyl-L-aspartate. Reaction R01397. No gene is listed for this step.
(3) N-Carbamoyl-L-aspartate <=> (S)-Dihydroorotate. (S)-Dihydroorotate + H2O <=> N-Carbamoyl-L-aspartate (R01993, EC 3.5.2.3). Catalysed by dihydroorotase: pyrC (H9L14_00695).
(4) (S)-Dihydroorotate <=> Orotate. (S)-Dihydroorotate + Quinone <=> Orotate + Hydroquinone (R01868, EC 1.3.5.2). Catalysed by dihydroorotate dehydrogenase: H9L14_12430.
(5) Orotate + 5-Phospho-alpha-D-ribose 1-diphosphate <=> Orotidine 5'-phosphate. Orotidine 5'-phosphate + Diphosphate <=> Orotate + 5-Phospho-alpha-D-ribose 1-diphosphate (R01870, EC 2.4.2.10). Catalysed by orotate phosphoribosyltransferase: H9L14_14420.
(6) Orotidine 5'-phosphate <=> UMP. Orotidine 5'-phosphate <=> UMP + CO2 (R00965, EC 4.1.1.23). Catalysed by orotidine-5'-phosphate decarboxylase: pyrF (H9L14_09455).

Guanine ribonucleotide biosynthesis, IMP => GDP,GTP (module M00050, partly present):
(1) IMP <=> Xanthosine 5'-phosphate. Reaction R01130. No gene is listed for this step.
(2) Xanthosine 5'-phosphate <=> GMP. ATP + Xanthosine 5'-phosphate + Ammonia <=> AMP + Diphosphate + GMP (R01230, EC 6.3.5.2). Catalysed by GMP synthase (glutamine-hydrolysing): guaA (H9L14_10675). Alternatively: ATP + Xanthosine 5'-phosphate + L-Glutamine + H2O <=> AMP + Diphosphate + GMP + L-Glutamate (R01231, EC 6.3.5.2). Catalysed by GMP synthase (glutamine-hydrolysing): guaA.
(3) GMP <=> GDP. ATP + GMP <=> ADP + GDP (R00332, EC 2.7.4.8). Catalysed by guanylate kinase: gmk (H9L14_01660).
(4) GDP <=> GTP. ATP + GDP <=> ADP + GTP (R00330, EC 2.7.4.6). Catalysed by nucleoside-diphosphate kinase: ndk.

Pyrimidine ribonucleotide biosynthesis, UMP => UDP/UTP,CDP/CTP (module M00052, partly present):
(1) UMP <=> UDP. Reaction R00158. No gene is listed for this step.
(2) UDP <=> UTP. ATP + UDP <=> ADP + UTP (R00156, EC 2.7.4.6). Catalysed by nucleoside-diphosphate kinase: ndk.
(3) UTP <=> CTP. ATP + UTP + Ammonia <=> ADP + Orthophosphate + CTP (R00571, EC 6.3.4.2). Catalysed by CTP synthase: H9L14_05375. Alternatively: ATP + UTP + L-Glutamine + H2O <=> ADP + Orthophosphate + CTP + L-Glutamate (R00573, EC 6.3.4.2). Catalysed by CTP synthase: H9L14_05375.
(4) CTP <=> CDP. ATP + CDP <=> ADP + CTP (R00570, EC 2.7.4.6). Catalysed by nucleoside-diphosphate kinase: ndk.

Citrate cycle, first carbon oxidation, oxaloacetate => 2-oxoglutarate (module M00010, partly present):
(1) Oxaloacetate + Acetyl-CoA <=> Citrate. Citrate + CoA <=> Acetyl-CoA + H2O + Oxaloacetate (R00351, EC 2.3.3.1). Catalysed by citrate synthase: H9L14_05325.
(2) Citrate <=> Isocitrate. Reaction R01325 then R01900 or R01324. No gene is listed for this step.
(3) Isocitrate <=> 2-Oxoglutarate. Isocitrate + NADP+ <=> Oxalosuccinate + NADPH + H+ (R01899, EC 1.1.1.42). Catalysed by isocitrate dehydrogenase: H9L14_06085. Then: Oxalosuccinate <=> 2-Oxoglutarate + CO2 (R00268, EC 1.1.1.42). Catalysed by isocitrate dehydrogenase: H9L14_06085. Alternatively: Isocitrate + NADP+ <=> 2-Oxoglutarate + CO2 + NADPH + H+ (R00267, EC 1.1.1.42). Catalysed by isocitrate dehydrogenase: H9L14_06085.

Galactonate degradation, De Ley-Doudoroff pathway, galactonate => glycerate-3P (module M00552, partly present):
(1) D-Galactonate <=> 2-Dehydro-3-deoxy-D-galactonate. D-Galactonate <=> 2-Dehydro-3-deoxy-D-galactonate + H2O (R03033, EC 4.2.1.6). Catalysed by galactonate dehydratase: dgoD (H9L14_00660).
(2) 2-Dehydro-3-deoxy-D-galactonate <=> 2-Dehydro-3-deoxy-6-phospho-D-galactonate. ATP + 2-Dehydro-3-deoxy-D-galactonate <=> ADP + 2-Dehydro-3-deoxy-6-phospho-D-galactonate (R03387, EC 2.7.1.58). Catalysed by 2-dehydro-3-deoxygalactonokinase: H9L14_00670.
(3) 2-Dehydro-3-deoxy-6-phospho-D-galactonate <=> D-Glyceraldehyde 3-phosphate. 2-Dehydro-3-deoxy-6-phospho-D-galactonate <=> Pyruvate + D-Glyceraldehyde 3-phosphate (R01064, EC 4.1.2.21). Catalysed by 2-dehydro-3-deoxyphosphogalactonate aldolase: H9L14_00675.
(4) D-Glyceraldehyde 3-phosphate <=> 3-Phospho-D-glyceroyl phosphate. Reaction R01061 or R01063. No gene is listed for this step.
(5) 3-Phospho-D-glyceroyl phosphate <=> 3-Phospho-D-glycerate. Reaction R01512 (H9L14_07440), as in step 2 of module M00165.
